Corynebacterium glutamicum (jmcamza/biotech-strains-gems): Arginine and proline metabolism
Organism: Corynebacterium glutamicum
28 reactions and 25 genes.
The model file names no subsystems; reactions are grouped by the subsystem or pathway that their identifiers have in BiGG, VMH, KEGG or MetaCyc, so a group may be only a fragment of its pathway.

1. Acetylornithine deacetylase (ACODA), EC 3.5.1.16
   N2-Acetyl-L-ornithine + H2O -> Acetate + Ornithine  (cytosol)
   Genes: WP_038585971.1

2. Ornithine carbamoyltransferase (OCBT), EC 2.1.3.3
   Carbamoyl phosphate + Ornithine <-> L-Citrulline + H+ + Phosphate  (cytosol)
   Genes: WP_003858685.1

3. Argininosuccinate synthase (ARGSS), EC 6.3.4.5
   L-Aspartate + ATP + L-Citrulline -> AMP + N(omega)-(L-Arginino)succinate + H+ + Diphosphate  (cytosol)
   Genes: WP_003858678.1

4. Argininosuccinate lyase (ARGSL), EC 4.3.2.1
   N(omega)-(L-Arginino)succinate <-> L-Arginine + Fumarate  (cytosol)
   Genes: WP_038583966.1

5. Ornithine cyclodeaminase (ORNCD), EC 4.3.1.12
   Ornithine -> Ammonium + L-Proline  (cytosol)
   Genes: WP_038584211.1

6. Proline dehydrogenase (PROD2), EC 1.5.99.8
   FAD + L-Proline -> 1-Pyrroline-5-carboxylate + FADH2 + H+  (cytosol)
   Genes: WP_038582004.1

7. 1-pyrroline-5-carboxylate dehydrogenase (P5CD), EC 1.5.1.12
   1-Pyrroline-5-carboxylate + 2 H2O + NAD+ -> L-Glutamate + H+ + NADH  (cytosol)
   Genes: WP_038582004.1

8. N-acetylglutamate synthase (ACGS), EC 2.3.1.1
   Acetyl-CoA + L-Glutamate -> N-Acetyl-L-glutamate + CoA + H+  (cytosol)
   Genes: WP_038583956.1

9. Acetylglutamate kinase (ACGK), EC 2.7.2.8
   N-Acetyl-L-glutamate + ATP -> N-Acetyl-L-glutamyl 5-phosphate + ADP  (cytosol)
   Genes: WP_038583959.1

10. N-acetyl-g-glutamyl-phosphate reductase (AGPR), EC 1.2.1.38
   N-Acetyl-L-glutamate 5-semialdehyde + NADP+ + Phosphate <-> N-Acetyl-L-glutamyl 5-phosphate + H+ + NADPH  (cytosol)
   Genes: WP_080724103.1

11. Acetylornithine transaminase (ACOTA), EC 2.6.1.11
   N2-Acetyl-L-ornithine + 2-Oxoglutarate <-> N-Acetyl-L-glutamate 5-semialdehyde + L-Glutamate  (cytosol)
   Genes: WP_011014334.1 or WP_038585317.1

12. N-acetylornithine deacetylase (NACODA)
   N-Acetyl-L-glutamate 5-semialdehyde + H2O -> Acetate + L-Glutamate 5-semialdehyde  (cytosol)
   Genes: WP_038585971.1

13. L-glutamate 5-semialdehyde dehydratase (spontaneous) (G5SADs)
   L-Glutamate 5-semialdehyde -> 1-Pyrroline-5-carboxylate + H+ + H2O  (cytosol)
   Genes: none (spontaneous)

14. Pyrroline-5-carboxylate reductase (P5CR), EC 1.5.1.2
   1-Pyrroline-5-carboxylate + 2 H+ + NADPH -> NADP+ + L-Proline  (cytosol)
   Genes: WP_080724076.1

15. Pyrroline-5-carboxylate reductase(nadh) (P5CRx), EC 1.5.99.8
   1-Pyrroline-5-carboxylate + 2 H+ + NADH -> NAD+ + L-Proline  (cytosol)
   Genes: WP_080724076.1

16. Glutamate 5-kinase (GLU5K), EC 2.7.2.11
   ATP + L-Glutamate -> ADP + L-Glutamate 5-phosphate  (cytosol)
   Genes: WP_011015063.1

17. Glutamate-5-semialdehyde dehydrogenase (G5SD), EC 1.2.1.41
   L-Glutamate 5-phosphate + H+ + NADPH -> L-Glutamate 5-semialdehyde + NADP+ + Phosphate  (cytosol)
   Genes: WP_003859321.1

18. Glutamate 5 semialdehyde dehydrogenase (G5SD2), EC 1.2.1.41
   L-Glutamate 5-phosphate + H+ + NADH -> L-Glutamate 5-semialdehyde + NAD+ + Phosphate  (cytosol)
   Genes: WP_003859321.1

19. Adenosylmethionine decarboxylase (ADMDC), EC 4.1.1.50
   S-Adenosyl-L-methionine + H+ -> S-Adenosylmethioninamine + CO2  (cytosol)

20. Spermidine synthase (SPMS), EC 2.5.1.16
   S-Adenosylmethioninamine + Putrescine -> 5-Methylthioadenosine + H+ + Spermidine  (cytosol)
   Genes: WP_003862946.1 or WP_038583697.1

21. Methylthioadenosine nucleosidase (MTAN), EC 3.2.2.9
   5-Methylthioadenosine + H2O -> 5-Methylthio-D-ribose + Adenine  (cytosol)
   Genes: WP_038587119.1

22. Aminopeptidase (pro-gly) (AMPTASEPG)
   H2O + L-Prolinylglycine -> Glycine + L-Proline  (cytosol)
   Genes: WP_038587021.1

23. Carbamoyl-phosphate synthase (glutamine-hydrolysing) (CBPS), EC 6.3.5.5
   2 ATP + L-Glutamine + H2O + Bicarbonate -> 2 ADP + Carbamoyl phosphate + L-Glutamate + 2 H+ + Phosphate  (cytosol)
   Genes: WP_003862215.1 or WP_003862217.1

24. Putrescine Transaminase (PTRCTA), EC 2.6.1.82
   2-Oxoglutarate + Putrescine -> 4-Aminobutanal + L-Glutamate  (cytosol)
   Genes: WP_038585317.1

25. Aminobutyraldehyde dehydrogenase (ABUTD), EC 1.2.1.3
   4-Aminobutanal + H2O + NAD+ -> 4-Aminobutanoate + 2 H+ + NADH  (cytosol)
   Genes: WP_038582770.1 or WP_038585837.1

26. 4-aminobutyrate transaminase (ABTA), EC 2.6.1.19
   4-Aminobutanoate + 2-Oxoglutarate -> L-Glutamate + Succinic semialdehyde  (cytosol)
   Genes: WP_003854195.1 or WP_038585317.1

27. Succinate-semialdehyde dehydrogenase (NAD) (SSALx), EC 1.2.1.24
   H2O + NAD+ + Succinic semialdehyde -> 2 H+ + NADH + Succinate  (cytosol)
   Genes: WP_038581940.1

28. Succinate-semialdehyde dehydrogenase (NADP) (SSALy), EC 1.2.1.79
   H2O + NADP+ + Succinic semialdehyde -> 2 H+ + NADPH + Succinate  (cytosol)
   Genes: WP_038581940.1 or WP_038582770.1 or WP_038585941.1

Genes: WP_003854195.1, WP_038585317.1, WP_038582770.1, WP_038585837.1, WP_038583959.1, WP_038583956.1, WP_038585971.1, WP_011014334.1, WP_080724103.1, WP_038587021.1, WP_038583966.1, WP_003858678.1, WP_003862215.1, WP_003862217.1, WP_003859321.1, WP_011015063.1, WP_038587119.1, WP_003858685.1, WP_038584211.1, WP_038582004.1, WP_080724076.1, WP_003862946.1, WP_038583697.1, WP_038581940.1, WP_038585941.1